EMBL GEMs Parabacteroides goldsteinii DSM 19448 WAL 12034: Lipopolysaccharide Biosynthesis / Recycling
Organism: Parabacteroides goldsteinii DSM 19448 WAL 12034
70 reactions and 29 genes.
The model file names no subsystems; reactions are grouped by the subsystem or pathway that their identifiers have in BiGG, VMH, KEGG or MetaCyc, so a group may be only a fragment of its pathway.

- D-Arabinose 5-phosphate + H2O + Phosphoenolpyruvate => 3-Deoxy-D-manno-octulosonate 8-phosphate + Phosphate in the cytosol. 3-deoxy -D-manno-octulosonic -acid 8-phosphate synthase (EC 2.5.1.55), encoded by kdsA [WP_007652920_1].
- H2O + 3-Deoxy-D-manno-octulosonate 8-phosphate => 3-Deoxy-D-manno-2-octulosonate + Phosphate in the cytosol. 3-deoxy-manno-octulosonate-8-phosphatase (EC 3.1.3.45), encoded by K6V26_RS03925 [WP_007657803_1].
- CTP + 3-Deoxy-D-manno-2-octulosonate => CMP-3-deoxy-D-manno-octulosonate + Diphosphate in the cytosol. 3-deoxy-manno-octulosonate cytidylyltransferase (EC 2.7.7.38), encoded by kdsB [WP_007657616_1].
- CMP-3-deoxy-D-manno-octulosonate + 2,3,2'3'-Tetrakis(beta-hydroxymyristoyl)-D-glucosaminyl-1,6-beta-D-glucosamine 1,4'-bisphosphate => CMP + H+ + KDO-lipid IV(A) in the cytosol. 3-deoxy-D-manno-octulosonic acid transferase (EC 2.4.99.12), encoded by K6V26_RS28255 [WP_046147910_1].
- CMP-3-deoxy-D-manno-octulosonate + KDO-lipid IV(A) => CMP + H+ + KDO(2)-lipid IV(A) in the cytosol. 3-deoxy-D-manno-octulosonic acid transferase (EC 2.4.99.13), encoded by K6V26_RS28255 [WP_046147910_1].
- Dodecanoyl-ACP (n-C12:0ACP) + KDO(2)-lipid IV(A) => Acyl carrier protein + KDO(2)-lipid IV(A) with laurate in the cytosol. Endotoxin Synthesis (lauroyl transferase) (EC 2.3.1.241), encoded by WP_046147941.1.
- (R)-3-Hydroxytetradecanoyl-[acyl-carrier protein] + UDP-N-acetyl-D-glucosamine <=> Acyl carrier protein + UDP-3-O-(3-hydroxytetradecanoyl)-N-acetylglucosamine in the cytosol. UDP-N-acetylglucosamine acyltransferase (EC 2.3.1.129), encoded by lpxA [WP_007653902_1] or WP_046147767.1 or (K6V26_RS21570 [WP_009860668_1] and WP_046147767.1).
- (R)-3-Hydroxytetradecanoyl-[acyl-carrier protein] + UDP-2-N-acetylglucose-2,3-diamine <=> Acyl carrier protein + H+ + UDP-3-N-(3-hydroxytetradecanoyl)-2-N-acetylglucosediamine in the cytosol. UDP-2-N-acetylglucose-2,3-diamine acyltransferase, encoded by lpxA [WP_007653902_1] or WP_046147767.1.
- H2O + UDP-3-N-(3-hydroxytetradecanoyl)-2-N-acetylglucosediamine => Acetate + UDP-3-N-(3-hydroxytetradecanoyl)-glucose-2,3-diamine in the cytosol. UDP-3-N-2-N-acetylglucosediamine deacetylase, no gene assigned.
- (R)-3-Hydroxytetradecanoyl-[acyl-carrier protein] + UDP-3-N-(3-hydroxytetradecanoyl)-glucose-2,3-diamine => Acyl carrier protein + H+ + UDP-2,3-bis(3-hydroxytetradecanoyl)glucosediamine in the cytosol. UDP-3-N-(3-hydroxymyristoyl)glucosediamine 2-N-acyltransferase, encoded by lpxD [WP_007653898_1].
- 2,3-Bis(3-hydroxytetradecanoyl)-beta-D-glucosediamine 1-phosphate + UDP-2,3-bis(3-hydroxytetradecanoyl)glucosediamine => H+ + UDP + Lipid A Disaccharide (glucosediaminyl) in the cytosol. Lipid A disaccaride synthase (glucosediaminyl), encoded by WP_046146189.1.
- ATP + Lipid A Disaccharide (glucosediaminyl) => ADP + H+ + 2,3,2'3'-Tetrakis(beta-hydroxymyristoyl)-D-glucosaminyl-1,6-beta-D-glucosediaminyl 1,4'-bisphosphate in the cytosol. Tetraacyldisaccharide 4'kinase (glucosediaminyl), encoded by WP_010800354.1.
- CMP-3-deoxy-D-manno-octulosonate + 2,3,2'3'-Tetrakis(beta-hydroxymyristoyl)-D-glucosaminyl-1,6-beta-D-glucosediaminyl 1,4'-bisphosphate => CMP + H+ + KDO-lipid IV(A) (glucosediaminyl) in the cytosol. 3-deoxy-D-manno-octulosonic acid transferase (glucosediaminyl), encoded by K6V26_RS28255 [WP_046147910_1].
- CMP-3-deoxy-D-manno-octulosonate + KDO-lipid IV(A) (glucosediaminyl) => CMP + H+ + KDO(2)-lipid IV(A) (glucosediaminyl) in the cytosol. 3-deoxy-D-manno-octulosonic acid transferase (glucosediaminyl), encoded by K6V26_RS28255 [WP_046147910_1].
- Dodecanoyl-ACP (n-C12:0ACP) + KDO(2)-lipid IV(A) (glucosediaminyl) => Acyl carrier protein + KDO(2)-lipid IV(A) with laurate (glucosediaminyl) in the cytosol. Endotoxin Synthesis (lauroyl transferase) (glucosediaminyl), no gene assigned.
- Myristoyl-ACP (n-C14:0ACP) + KDO(2)-lipid IV(A) with laurate (glucosediaminyl) => Acyl carrier protein + KDO(2)-lipid (A) (glucosediaminyl) in the cytosol. Endotoxin Synthesis (myristoyl transferase) (glucosediaminyl), no gene assigned.
- ADP-L-glycero-D-manno-heptose + KDO(2)-lipid (A) (glucosediaminyl) => ADP + H+ + Heptosyl-kdo2-lipidA (glucosediaminyl) in the cytosol. Heptosyltransferase I (LPS core synthesis) (glucosediaminyl), no gene assigned.
- ADP-L-glycero-D-manno-heptose + Heptosyl-kdo2-lipidA (glucosediaminyl) => ADP + H+ + Heptosyl-heptosyl-kdo2-lipidA (glucosediaminyl) in the cytosol. Heptosyltransferase II (LPS core synthesis) (glucosediaminyl), no gene assigned.
- UDPglucose + Heptosyl-heptosyl-kdo2-lipidA (glucosediaminyl) => H+ + UDP + Glucosyl-heptosyl-heptosyl-kdo2-lipidA (glucosediamine) in the cytosol. Glucosyltransferase (LPS core synthesis) (glucosediamine) (glucosyl-(1->4Hep1)-heptosyl-(1->3)-heptosyl-(1->5)-kdo2-lipidA), no gene assigned.
- ADP-L-glycero-D-manno-heptose + Glucosyl-heptosyl-heptosyl-kdo2-lipidA (glucosediamine) => ADP + H+ + Heptosyl-glucosyl-heptosyl-heptosyl-kdo2-lipidA (glucosediamine) in the cytosol. Heptosyltransferase (LPS core synthesis) (glucosediamine) (heptosyl-(1->3Hep2)-glucosyl-(1->4Hep1)-heptosyl-(1->3)-heptosyl-(1->5)-kdo2-lipidA), no gene assigned.
- ATP [cytosol] + H2O [cytosol] + Heptosyl-glucosyl-heptosyl-heptosyl-kdo2-lipidA (glucosediamine) [cytosol] => ADP [cytosol] + H+ [cytosol] + Phosphate [cytosol] + Heptosyl-glucosyl-heptosyl-heptosyl-kdo2-lipidA (glucosediamine) [periplasm]. Geobacter metallireucens modelified lipid A transport via ABC system (periplasm), encoded by WP_046146280.1.
- Undecaprenyl phosphate-4-amino-4-deoxy-L-arabinose + Heptosyl-glucosyl-heptosyl-heptosyl-kdo2-lipidA (glucosediamine) => Undecaprenyl phosphate + 4-Amino-4-deoxy-L-arabinose modified core oligosaccharide lipid A (G. metallireducens, variant 2) in the periplasm. 4-amino-4-deoxy-L-arabinotransferase (LPS lipid A modification, periplasmic face of membrane)), no gene assigned.
- ATP [cytosol] + H2O [cytosol] + 4-Amino-4-deoxy-L-arabinose modified core oligosaccharide lipid A (G. metallireducens, variant 2) [periplasm] => ADP [cytosol] + H+ [cytosol] + Phosphate [cytosol] + 4-Amino-4-deoxy-L-arabinose modified core oligosaccharide lipid A (G. metallireducens, variant 2) [extracellular space]. G. metallireducens core lipid A transport via ABC system (periplasm to extracellular), no gene assigned.
- Undecaprenyl phosphate [periplasm] => Undecaprenyl phosphate [cytosol]. Undecaprenyl phosphate transport (cytoplasm to periplasm), no gene assigned.
- H2O + UDP-2,3-bis(3-hydroxytetradecanoyl)glucosediamine => 2 H+ + UMP + 2,3-Bis(3-hydroxytetradecanoyl)-beta-D-glucosediamine 1-phosphate in the cytosol. UDP-N-2,N-3-di-(3-hydroxyacyl)glucosediamine pyrophosphatase, no gene assigned.
- H2O + UDP-3-O-(3-hydroxytetradecanoyl)-N-acetylglucosamine => Acetate + UDP-3-O-(3-hydroxytetradecanoyl)-D-glucosamine in the cytosol. UDP-3-O-acetylglucosamine deacetylase (EC 3.5.1.108), encoded by WP_046147734.1.
- (R)-3-Hydroxytetradecanoyl-[acyl-carrier protein] + UDP-3-O-(3-hydroxytetradecanoyl)-D-glucosamine => Acyl carrier protein + H+ + UDP-2,3-bis(3-hydroxytetradecanoyl)glucosamine in the cytosol. UDP-3-O-(3-hydroxymyristoyl)glucosamine acyltransferase (EC 2.3.1.191), encoded by lpxD [WP_007653898_1].
- 2,3-Bis(3-hydroxytetradecanoyl)-beta-D-glucosaminyl 1-phosphate + UDP-2,3-bis(3-hydroxytetradecanoyl)glucosamine => H+ + Lipid A Disaccharide + UDP in the cytosol. Lipid A disaccaride synthase (EC 2.4.1.182), encoded by WP_046146189.1.
- ATP + Lipid A Disaccharide => ADP + H+ + 2,3,2'3'-Tetrakis(beta-hydroxymyristoyl)-D-glucosaminyl-1,6-beta-D-glucosamine 1,4'-bisphosphate in the cytosol. Tetraacyldisaccharide 4'kinase (EC 2.7.1.130), encoded by WP_010800354.1.
- H2O + UDP-2,3-bis(3-hydroxytetradecanoyl)glucosamine => 2 H+ + 2,3-Bis(3-hydroxytetradecanoyl)-beta-D-glucosaminyl 1-phosphate + UMP in the cytosol. UDP-sugar hydrolase (EC 3.6.1.54), encoded by WP_046146098.1.
- KDO(2)-lipid IV(A) with laurate + Myristoyl-ACP (n-C14:0ACP) => Acyl carrier protein + KDO(2)-lipid (A) in the cytosol. Endotoxin Synthesis (myristoyl transferase) (EC 2.3.1.243), no gene assigned.
- ADP-L-glycero-D-manno-heptose + KDO(2)-lipid (A) => ADP + H+ + Heptosyl-kdo2-lipidA in the cytosol. Heptosyltransferase I (LPS core synthesis) (EC 2.4), no gene assigned.
- ADP-L-glycero-D-manno-heptose + Heptosyl-kdo2-lipidA => ADP + H+ + Heptosyl-heptosyl-kdo2-lipidA in the cytosol. Heptosyltransferase II (LPS core synthesis) (EC 2), no gene assigned.
- ATP + Heptosyl-heptosyl-kdo2-lipidA => ADP + H+ + Phospho-heptosyl-heptosyl-kdo2-lipidA in the cytosol. LPS heptose kinase I (LPS core synthesis), no gene assigned.
- ADP-L-glycero-D-manno-heptose + Phospho-heptosyl-heptosyl-kdo2-lipidA => ADP + H+ + Heptosyl-phospho-heptosyl-heptosyl-kdo2-lipidA in the cytosol. Heptosyltransferase III (LPS core synthesis), encoded by WP_046145738.1 or WP_046147297.1.
- ATP + Heptosyl-phospho-heptosyl-heptosyl-kdo2-lipidA => ADP + H+ + Phospho-heptosyl-phospho-heptosyl-heptosyl-kdo2-lipidA in the cytosol. LPS heptose kinase II (LPS core synthesis), no gene assigned.
- CMP-3-deoxy-D-manno-octulosonate + Phospho-heptosyl-phospho-heptosyl-heptosyl-kdo2-lipidA => CMP + H+ + Kdo-phospho-heptosyl-phospho-heptosyl-heptosyl-kdo2-lipidA in the cytosol. 3-deoxy-D-manno-octulosonic acid transferase III (LPS core biosynthesis), no gene assigned.
- DTDP-L-rhamnose + Kdo-phospho-heptosyl-phospho-heptosyl-heptosyl-kdo2-lipidA => DTDP + H+ + Inner core oligosaccharide lipid A (E coli) in the cytosol. Rhamnosyltransferase I (LPS core biosynthesis), no gene assigned.
- Inner core oligosaccharide lipid A (E coli) + UDPglucose => Glucosyl-inner core oligosaccharide lipid A + H+ + UDP in the cytosol. Glucosyltransferase I (LPS core synthesis), no gene assigned.
- Glucosyl-inner core oligosaccharide lipid A + UDPglucose => Galactosyl-glucosyl-inner core oligosaccharide lipid A + H+ + UDP in the cytosol. Galactosyltransferase I (LPS core synthesis), no gene assigned.
- Galactosyl-glucosyl-inner core oligosaccharide lipid A + UDPglucose => Glucosyl-galactosyl-glucosyl-inner core oligosaccharide lipid A + H+ + UDP in the cytosol. Glucosyltransferase II (LPS core synthesis), no gene assigned.
- Glucosyl-galactosyl-glucosyl-inner core oligosaccharide lipid A + UDPglucose => Glucosyl-glucosyl-galactosyl-glucosyl-inner core oligosaccharide lipid A + H+ + UDP in the cytosol. Glucosyltransferase III (LPS core synthesis), no gene assigned.
- ADP-L-glycero-D-manno-heptose + Glucosyl-glucosyl-galactosyl-glucosyl-inner core oligosaccharide lipid A => ADP + Core oligosaccharide lipid A + H+ in the cytosol. Heptosyltransferase IV (LPS core synthesis) (EC 2.4.1.56), no gene assigned.
- ATP [cytosol] + Core oligosaccharide lipid A [cytosol] + H2O [cytosol] => ADP [cytosol] + H+ [cytosol] + Phosphate [cytosol] + Core oligosaccharide lipid A [periplasm]. Core oligosaccharide lipid A transport via ABC system (periplasm), encoded by WP_046147399.1.
- Core oligosaccharide lipid A [periplasm] => Core oligosaccharide lipid A [extracellular space]. Core oligosaccharide lipid A transport via vector (periplasm to extracellular), no gene assigned.
- Core oligosaccharide lipid A + (O16 antigen)x4 undecaprenyl diphosphate => H+ + (O16 antigen)x4 core oligosaccharide lipid A + Undecaprenyl diphosphate in the periplasm. O16 anitgen (x4) ligase (periplasm), no gene assigned.
- (O16 antigen)x4 core oligosaccharide lipid A [periplasm] => (O16 antigen)x4 core oligosaccharide lipid A [extracellular space]. O16 antigen (x4) core oligosaccharide lipid A transport (periplasm to extracellular), no gene assigned.
- ATP [cytosol] + H2O [cytosol] + KDO(2)-lipid (A) [cytosol] => ADP [cytosol] + H+ [cytosol] + Phosphate [cytosol] + KDO(2)-lipid (A) [periplasm]. Lipid A transport via ABC system (periplasm), encoded by WP_046146280.1 or WP_046147399.1.
- KDO(2)-lipid (A) [periplasm] => KDO(2)-lipid (A) [extracellular space]. Lipid A transport via vector (periplasm to extracellular), no gene assigned.
- KDO(2)-lipid (A) + Phosphatidylethanolamine (dihexadec-9enoyl, n-C16:1) => 1,2-Diacyl-sn-glycerol (dihexadec-9-enoyl, n-C16:1) + Phosphoethanolamine KDO(2)-lipid (A) in the periplasm. Phosphoethanolamine transferase (c-C16:1), encoded by WP_007659306.1.
- Phosphoethanolamine KDO(2)-lipid (A) [periplasm] => Phosphoethanolamine KDO(2)-lipid (A) [extracellular space]. Phosphoethanolamine lipid A transport via vector (periplasm to extracellular), no gene assigned.
- KDO(2)-lipid (A) + Phosphatidylethanolamine (dioctadec-11-enoyl, n-C18:1) => 1,2-Diacyl-sn-glycerol (dioctadec-11-enoyl, n-C18:1) + Phosphoethanolamine KDO(2)-lipid (A) in the periplasm. Phosphoethanolamine transferase (c-C16:1), encoded by WP_007659306.1.
- Acetyl-CoA + Rhamanosyl-N-acetylglucosamyl-undecaprenyl diphosphate => O-acetyl-rhamanosyl-N-acetylglucosamyl-undecaprenyl diphosphate + CoA in the cytosol. Rhamanosyl-N-acetylglucosamyl-undecaprenyl diphosphate O-acetyltransferase (LPS O16 antigen biosynthesis), encoded by WP_046146887.1.
- O-acetyl-rhamanosyl-N-acetylglucosamyl-undecaprenyl diphosphate + UDPglucose => Glucosyl-O-acetyl-rhamanosyl-N-acetylglucosamyl-undecaprenyl diphosphate + H+ + UDP in the cytosol. Glucosyltransferase I (LPS O16 antigen biosynthesis), no gene assigned.
- Glucosyl-O-acetyl-rhamanosyl-N-acetylglucosamyl-undecaprenyl diphosphate + UDP-D-galacto-1,4-furanose => Galactofuranosyl-glucosyl-O-acetyl-rhamanosyl-N-acetylglucosamyl-undecaprenyl diphosphate + H+ + UDP in the cytosol. Galactofuranosyltransferase (LPS O16 antigen biosynthesis), no gene assigned.
- Galactofuranosyl-glucosyl-O-acetyl-rhamanosyl-N-acetylglucosamyl-undecaprenyl diphosphate + UDPglucose => H+ + O16 antigen undecaprenyl diphosphate + UDP in the cytosol. Glucosyltransferase II (LPS O16 antigen biosynthesis), no gene assigned.
- O16 antigen undecaprenyl diphosphate [cytosol] => O16 antigen undecaprenyl diphosphate [periplasm]. O16 antigen (flippase, cytoplasm to periplasm), encoded by WP_046146605.1.
- 2 O16 antigen undecaprenyl diphosphate => H+ + (O16 antigen)x2 undecaprenyl diphosphate + Undecaprenyl diphosphate in the periplasm. O16 antigen polymerase (periplasm), no gene assigned.
- (O16 antigen)x2 undecaprenyl diphosphate + O16 antigen undecaprenyl diphosphate => H+ + (O16 antigen)x3 undecaprenyl diphosphate + Undecaprenyl diphosphate in the periplasm. O16 antigen polymerase (periplasm), no gene assigned.
- (O16 antigen)x3 undecaprenyl diphosphate + O16 antigen undecaprenyl diphosphate => H+ + (O16 antigen)x4 undecaprenyl diphosphate + Undecaprenyl diphosphate in the periplasm. O16 antigen polymerase (periplasm), no gene assigned.
- Sedoheptulose 7-phosphate => D-Glycero-D-manno-heptose 7-phosphate in the cytosol. Sedoheptulose 7-phosphate isomerase (EC 5.3.1.28), encoded by WP_082150471.1.
- ATP + D-Glycero-D-manno-heptose 7-phosphate => ADP + D-Glycero-D-manno-heptose 1,7-bisphosphate + H+ in the cytosol. D-glycero-D-manno-heptose 7-phosphate kinase, encoded by K6V26_RS14540 [WP_007658908_1] or WP_046147298.1.
- D-Glycero-D-manno-heptose 1,7-bisphosphate + H2O => D-Glycero-D-manno-heptose 1-phosphate + Phosphate in the cytosol. D-glycero-D-manno-heptose 1,7-bisphosphate phosphatase, encoded by WP_046145704.1 or WP_046147299.1.
- ATP + D-Glycero-D-manno-heptose 1-phosphate + H+ => ADP-D-glycero-D-manno-heptose + Diphosphate in the cytosol. D-glycero-D-manno-hepose 1-phosphate adenyltransferase (EC 2.7.7.70), encoded by K6V26_RS14540 [WP_007658908_1] or WP_046147298.1.
- ADP-D-glycero-D-manno-heptose => ADP-L-glycero-D-manno-heptose in the cytosol. ADP-D-glycero-D-manno-heptose epimerase (EC 5.1.3.20), encoded by K6V26_RS11360 [WP_007656131_1].
- NAD+ + UDP-N-acetyl-D-glucosamine <=> H+ + NADH + UDP-2-acetamido-2-deoxy-alpha-D-ribo-hexopyranos-3-ulose in the cytosol. UDP-N-acetylglucosamine 3-dehydrogenase, NAD-dependent, encoded by WP_046147381.1.
- L-Glutamate + UDP-2-acetamido-2-deoxy-alpha-D-ribo-hexopyranos-3-ulose <=> 2-Oxoglutarate + UDP-2-N-acetylglucose-2,3-diamine in the cytosol. UDP-2-acetamido-2-deoxy-alpha-D-ribo-hexopyranos-3-ulose 3-aminotransferase, encoded by WP_082207529.1.
- L-Glutamate + UDP-4-keto-pyranose <=> 2-Oxoglutarate + Uridine 5''-diphospho-{beta}-4-deoxy-4-amino-L-arabinose in the cytosol. UDP-4''-ketopentose:UDP-4-amino-4-deoxy-L-arabinose aminotransferase (EC 2.6.1.87), encoded by WP_046147661.1.
- NAD+ + UDP-D-glucuronate => CO2 + NADH + UDP-4-keto-pyranose in the cytosol. UDP-glucuronate C-4'' decarboxylase (EC 1.1.1.305), no gene assigned.
- Undecaprenyl phosphate-4-amino-4-deoxy-L-arabinose [cytosol] => Undecaprenyl phosphate-4-amino-4-deoxy-L-arabinose [periplasm]. Transport (cytoplasm to periplasm), no gene assigned.

Genes: K6V26_RS11360, WP_046147399.1, WP_046147941.1, WP_046146280.1, K6V26_RS14540, WP_046147298.1, WP_046145704.1, WP_046147299.1, WP_046145738.1, WP_046147297.1, kdsB, K6V26_RS03925, kdsA, WP_046146189.1, K6V26_RS28255, WP_046146887.1, WP_046146605.1, WP_007659306.1, WP_082150471.1, WP_010800354.1, lpxD, WP_046147381.1, WP_082207529.1, lpxA, WP_046147767.1, K6V26_RS21570, WP_046147661.1, WP_046147734.1, WP_046146098.1